Pathway: Chloroalkane and chloroalkene degradation - Dietzia sp. oral taxon 368
KEGG pathway dit00625
Organism: Dietzia sp. oral taxon 368 (Prokaryotes > Bacteria > Actinomycetota > Dietzia)
Genes are placed on KEGG's reference pathway by orthology. The organism may not use every step.
Class: Metabolism > Xenobiotics biodegradation and metabolism

## Reactions
* Chloroacetaldehyde => Chloroacetic acid. Chloroacetaldehyde + NAD+ + H2O <=> Chloroacetic acid + NADH + H+ (R05286, EC 1.2.1.3). Catalysed by aldehyde dehydrogenase (NAD+): C3V38_04240.
* Chloroacetic acid => Glycolate. Chloroacetic acid + H2O <=> Glycolate + Hydrochloric acid (R05287, EC 3.8.1.2). Catalysed by 2-haloacid dehalogenase: C3V38_05165.
* trans-3-Chloroallyl aldehyde => trans-3-Chloroacrylic acid. trans-3-Chloroallyl aldehyde + H2O <=> trans-3-Chloroacrylic acid + 2 H+ (R05237, EC 1.2.1.3). Catalysed by aldehyde dehydrogenase (NAD+): C3V38_04240.
* cis-3-Chloroallyl aldehyde => cis-3-Chloroacrylic acid. cis-3-Chloroallyl aldehyde + H2O <=> cis-3-Chloroacrylic acid + 2 H+ (R05238, EC 1.2.1.3). Catalysed by aldehyde dehydrogenase (NAD+): C3V38_04240.
